Cardiolipin Biosynthesis CL(a-13:0/i-13:0/a-25:0/a-25:0) (SMP0045672, PW046578)

Organism: Homo sapiens
Category: Disease

Summary:
Cardiolipin (CL) is an important component of the inner mitochondrial membrane where it constitutes about 20% of the total lipid composition. It is essential for the optimal function of numerous enzymes that are involved in mitochondrial energy metabolism. (Wikipedia) Cardiolipin biosynthesis occurs mainly in the mitochondria, but there also exists an alternative synthesis route for CDP-diacylglycerol that takes place in the endoplasmic reticulum. This second route may supplement this pathway. All membrane-localized enzymes are coloured dark green in the image. First, dihydroxyacetone phosphate (or glycerone phosphate) from glycolysis is used by the cytosolic enzyme glycerol-3-phosphate dehydrogenase [NAD(+)] to synthesize sn-glycerol 3-phosphate. Second, the mitochondrial outer membrane enzyme glycerol-3-phosphate acyltransferase esterifies an acyl-group to the sn-1 position of sn-glycerol 3-phosphate to form 1-acyl-sn-glycerol 3-phosphate (lysophosphatidic acid or LPA). Third, the enzyme 1-acyl-sn-glycerol-3-phosphate acyltransferase converts LPA into phosphatidic acid (PA or 1,2-diacyl-sn-glycerol 3-phosphate) by esterifying an acyl-group to the sn-2 position of the glycerol backbone. PA is then transferred to the inner mitochondrial membrane to continue cardiolipin synthesis. Fourth, magnesium-dependent phosphatidate cytidylyltransferase catalyzes the conversion of PA into CDP-diacylglycerol. Fifth, CDP-diacylglycerol--glycerol-3-phosphate 3-phosphatidyltransferase synthesizes phosphatidylglycerophosphate (PGP). Sixth, phosphatidylglycerophosphatase and protein-tyrosine phosphatase dephosphorylates PGP to form phosphatidylglycerol (PG). Last, cardiolipin synthase catalyzes the synthesis of cardiolipin by transferring a phosphatidyl group from a second CDP-diacylglycerol to PG. It requires a divalent metal cation cofactor. Newly synthesized cardiolipins undergo remodeling, a process carried out by the enzyme tafazzin. A mutated tafazzin gene disrupts this post-synthetic remodeling and causes Barth syndrome (BTHS), an X-linked human disease (PMID: 16973164). BTHS patients seem to lack acyl specificity and consequently, many potential cardiolipin species can exist (PMID: 16226238).

Proteins:
Phosphatidate cytidylyltransferase 2 (CDS2, O95674); Cardiolipin synthase (CRLS1, Q9UJA2); CDP-diacylglycerol--glycerol-3-phosphate 3-phosphatidyltransferase, mitochondrial (PGS1, Q32NB8); Glycerol-3-phosphate acyltransferase 1, mitochondrial (GPAM, Q9HCL2); Glycerol-3-phosphate dehydrogenase [NAD(+)], cytoplasmic (GPD1, P21695); Phosphatidylglycerophosphatase and protein-tyrosine phosphatase 1 (PTPMT1, Q8WUK0); 1-acyl-sn-glycerol-3-phosphate acyltransferase epsilon (AGPAT5, Q9NUQ2)

Metabolites:
Anteisotridecanoyl-CoA; CDP-DG(a-13:0/i-13:0); CDP-DG(a-25:0/a-25:0); CL(a-13:0/i-13:0/a-25:0/a-25:0); Coenzyme A; Cytidine monophosphate; Cytidine triphosphate; Dihydroxyacetone phosphate; Glycerol 3-phosphate; Hydrogen Ion; Isotridecanoyl-CoA; LPA(a-13:0/0:0); NAD; NADH; PA(a-13:0/i-13:0); PG(a-13:0/i-13:0); PGP(a-13:0/i-13:0); Phosphate; Pyrophosphate; Water

Reactions:
1. NADH + Dihydroxyacetone phosphate + Hydrogen Ion => NAD + Glycerol 3-phosphate; enzyme: Glycerol-3-phosphate dehydrogenase [NAD(+)], cytoplasmic (GPD1)
2. Anteisotridecanoyl-CoA + Glycerol 3-phosphate => Coenzyme A + LPA(a-13:0/0:0); enzyme: Glycerol-3-phosphate acyltransferase 1, mitochondrial (GPAM)
3. LPA(a-13:0/0:0) + Isotridecanoyl-CoA => Coenzyme A + PA(a-13:0/i-13:0); enzyme: 1-acyl-sn-glycerol-3-phosphate acyltransferase epsilon (AGPAT5)
4. Cytidine triphosphate + PA(a-13:0/i-13:0) => CDP-DG(a-13:0/i-13:0) + Pyrophosphate; enzyme: Phosphatidate cytidylyltransferase 2 (CDS2); EC 2.7.7.41
5. CDP-DG(a-13:0/i-13:0) + Glycerol 3-phosphate => Cytidine monophosphate + PGP(a-13:0/i-13:0); enzyme: CDP-diacylglycerol--glycerol-3-phosphate 3-phosphatidyltransferase, mitochondrial (PGS1); EC 2.7.8.5
6. PGP(a-13:0/i-13:0) + Water => PG(a-13:0/i-13:0) + Phosphate; enzyme: Phosphatidylglycerophosphatase and protein-tyrosine phosphatase 1 (PTPMT1)
7. PG(a-13:0/i-13:0) + CDP-DG(a-25:0/a-25:0) => Cytidine monophosphate + CL(a-13:0/i-13:0/a-25:0/a-25:0); enzyme: Cardiolipin synthase (CRLS1)

Linked pathways:
Glycolysis via Dihydroxyacetone phosphate

References:
PMID 16678169, PMID 21173190, PMID 22409430, PMID 18238778, PMID 16460752, PMID 24549054, PMID 7772607, PMID 14702039, PMID 17974005